One subsystem of Nostoc-punctiforme (paromita98/RECONSTRUCTION-OF-GENOME-SCALE-METABOLIC-MODEL), a genome-scale metabolic model of Nostoc punctiforme: 4 reactions and 3 genes.

reaction | equation | compartment | EC | gene rule | PMID
ATP:L-methionine S-adenosyltransferase | H2O + ATP + L-Methionine => PPi + Phosphate + H+ + S-Adenosyl-L-methionine | cytosol | 2.5.1.6, 2.4.2.13 | NC_010628_1_3412992_3414215 | -
S-adenosyl-L-methionine methylthioadenosine-lyase (1-aminocyclopropane-1-carboxylate-forming) | S-Adenosyl-L-methionine <=> H+ + 5-Methylthioadenosine + 1-Aminocyclopropane-1-carboxylate | cytosol | 4.4.1.14 | NC_010628_1_6362_5202 | -
1-aminocyclopropane-1-carboxylate oxygenase (ethylene-forming) | O2 + L-Ascorbate + 1-Aminocyclopropane-1-carboxylate <=> 2 H2O + CO2 + Dehydroascorbate + HCN + Ethylene | cytosol | 1.14.17.4 | NC_010628_1_2395698_2394793 | -
ATP:L-selenomethione S-adenosyltransferase | H2O + ATP + Selenomethionine => PPi + Phosphate + H+ + Se-Adenosylselenomethionine | cytosol | 2.5.1.6, 2.4.2.13 | NC_010628_1_3412992_3414215 | -

Genes: NC_010628_1_3412992_3414215, NC_010628_1_6362_5202, NC_010628_1_2395698_2394793

Subsystem: ethylene biosynthesis I (plants)